TCA cycle in an organism or community that the file does not name
Subsystem of SRR9205534.asm1 (Gibbons-Lab/2021_microbiome_course_data), a genome-scale metabolic model of an organism or community that the file does not name. It holds 3 reactions and 5 genes.
The model file names no subsystems; reactions are grouped by the subsystem or pathway that their identifiers have in BiGG, VMH, KEGG or MetaCyc, so a group may be only a fragment of its pathway.

1. 2-oxoglutarate synthase (rev) (OOR3r), EC 1.2.7.3
   2-Oxoglutarate + CoA + Oxidized ferredoxin → H+ + CO2 + Reduced ferredoxin + Succinyl-CoA  (cytosol)
   Genes: k141_40_260 and k141_40_261

2. Pyruvate carboxylase (PC), EC 6.4.1.1
   ATP + Bicarbonate + Pyruvate → ADP + H+ + Oxaloacetate + Phosphate  (cytosol)
   Genes: k141_40_38

3. Pyruvate dehydrogenase (dihydrolipoamide dehydrogenase) reversible (PDHcr), EC 1.8.1.4
   Dihydrolipoamide + NAD+ → H+ + Lipoamide + NADH  (cytosol)
   Genes: k141_26_37 or k141_45_171